One subsystem of Achromobacter xylosoxidans GCA_001276025.1 (cristalzucsd/Achromobacter_xylosoxidans), a genome-scale metabolic model of Achromobacter xylosoxidans: 31 reactions and 24 genes.
The model file names no subsystems; reactions are grouped by the subsystem or pathway that their identifiers have in BiGG, VMH, KEGG or MetaCyc, so a group may be only a fragment of its pathway.

- H2O + Two disacharide linked murein units, pentapeptide crosslinked tetrapeptide (A2pm->D-ala) (middle of chain) -> Two linked disacharide pentapeptide and tetrapeptide murein units (uncrosslinked, middle of chain) in the periplasm. Murein D,D-endopeptidase (murein5px4p) (periplasm), encoded by G_KOQ33546__46__1 or G_KOQ32620__46__1 or G_KOQ31422__46__1 or G_KOQ34180__46__1.
- H2O + Three disacharide linked murein units (tetrapeptide crosslinked tetrapeptide (A2pm->D-ala) & tetrapeptide corsslinked tetrapeptide (A2pm->D-ala)) (middle of chain) -> Three disacharide linked murein units (tetrapeptide crosslinked tetrapeptide (A2pm->D-ala), one uncrosslinked tetrapaptide) (middle of chain) in the periplasm. Murein D,D-endopeptidase (murein4px4px4p) (periplasm), encoded by G_KOQ33546__46__1 or G_KOQ32620__46__1 or G_KOQ31422__46__1 or G_KOQ34180__46__1.
- Three disacharide linked murein units (tetrapeptide crosslinked tetrapeptide (A2pm->D-ala), one uncrosslinked tetrapaptide) (middle of chain) -> N-Acetyl-D-glucosamine(anhydrous)N-Acetylmuramyl-tetrapeptide + Two disacharide linked murein units, tetrapeptide corsslinked tetrapeptide (A2pm->D-ala) (middle of chain) in the periplasm. Murein lytic transglycosylase (murein4px4p4p) (periplasm), encoded by G_KOQ35666__46__1 or G_KOQ32397__46__1 or G_KOQ20841__46__1 or G_KOQ31252__46__1.
- H+ [periplasm] + N-Acetyl-D-glucosamine(anhydrous)N-Acetylmuramyl-tetrapeptide [periplasm] -> H+ [cytoplasm] + N-Acetyl-D-glucosamine(anhydrous)N-Acetylmuramyl-tetrapeptide [cytoplasm]. GlcNAc-anhMurNAc tetrapeptide transport in via proton symport (periplasm), encoded by G_KOQ35297__46__1.
- N-Acetyl-D-glucosamine(anhydrous)N-Acetylmuramyl-tetrapeptide + H2O -> N-Acetyl-D-glucosamine(anhydrous)N-Acetylmuramyl-tripeptide + D-Alanine in the cytoplasm. N-Acetyl-D-glucosamine(anhydrous)N-Acetylmuramyl-tetrapeptide L,D-carboxypeptidase, encoded by G_KOQ21461__46__1.
- N-Acetyl-D-glucosamine(anhydrous)N-Acetylmuramyl-tripeptide + H2O -> 1,6-anhydrous-N-Acetylmuramyl-tripeptide + N-Acetyl-D-glucosamine in the cytoplasm. N-Acetyl-D-glucosamine(anhydrous)N-Acetylmuramyl-tripeptide beta -1,4-N-acetylglucosaminidase, encoded by G_KOQ21492__46__1.
- 1,6-anhydrous-N-Acetylmuramyl-tripeptide + H2O -> 1,6-anhydrous-N-Acetylmuramate + L-alanine-D-glutamate-meso-2,6-diaminoheptanedioate in the cytoplasm. Anhydrous-N-Acetylmuramyl-tripeptide amidase, encoded by G_KOQ35515__46__1.
- UDP-N-acetylmuramate + ATP + L-alanine-D-glutamate-meso-2,6-diaminoheptanedioate -> H+ + ADP + Phosphate + UDP-N-acetylmuramoyl-L-alanyl-D-gamma-glutamyl-meso-2,6-diaminopimelate in the cytoplasm. UDP-N-acetylmuramate:L-alanyl-gamma-D-glutamyl-meso-diaminopimelate ligase, encoded by G_KOQ33103__46__1.
- H2O + L-alanine-D-glutamate-meso-2,6-diaminoheptanedioate -> Meso-2,6-Diaminoheptanedioate + L-alanine-D-glutamate in the cytoplasm. L-alanyl-gamma-D-glutamyl-meso-diaminopimelate hydrolase, encoded by G_KOQ18669__46__1.
- N-Acetyl-D-glucosamine(anhydrous)N-Acetylmuramyl-tripeptide + H2O -> N-Acetyl-D-glucosamine(anhydrous)N-Acetylmuramic acid + L-alanine-D-glutamate-meso-2,6-diaminoheptanedioate in the cytoplasm. N-Acetyl-D-glucosamine(anhydrous)N-Acetylmuramyl-tripeptide amidase, encoded by G_KOQ35515__46__1.
- N-Acetyl-D-glucosamine(anhydrous)N-Acetylmuramic acid + H2O -> N-Acetyl-D-glucosamine + 1,6-anhydrous-N-Acetylmuramate in the cytoplasm. N-Acetyl-D-glucosamine(anhydrous)N-Acetylmuramyl beta -1,4-N-acetylglucosaminidase, encoded by G_KOQ21492__46__1.
- N-Acetyl-D-glucosamine(anhydrous)N-Acetylmuramyl-tetrapeptide + H2O -> N-Acetyl-D-glucosamine + 1,6-anhydrous-N-Acetylmuramyl-tetrapeptide in the cytoplasm. N-Acetyl-D-glucosamine(anhydrous)N-Acetylmuramyl-tetrapeptide beta -1,4-N-acetylglucosaminidase, encoded by G_KOQ21492__46__1.
- 1,6-anhydrous-N-Acetylmuramyl-tetrapeptide + H2O -> 1,6-anhydrous-N-Acetylmuramyl-tripeptide + D-Alanine in the cytoplasm. Anhydrous-N-Acetylmuramyl-tetrapeptide L,D-carboxypeptidase, encoded by G_KOQ21461__46__1.
- 1,6-anhydrous-N-Acetylmuramyl-tetrapeptide + H2O -> L-alanine-D-glutamate-meso-2,6-diaminoheptanedioate-D-alanine + 1,6-anhydrous-N-Acetylmuramate in the cytoplasm. Anhydrous-N-Acetylmuramyl-tetrapeptide amidase, encoded by G_KOQ35515__46__1.
- L-alanine-D-glutamate-meso-2,6-diaminoheptanedioate-D-alanine + H2O -> D-Alanine + L-alanine-D-glutamate-meso-2,6-diaminoheptanedioate in the cytoplasm. Tetrapeptide L,D-carboxypeptidase, encoded by G_KOQ21461__46__1.
- UDP-N-acetylmuramate + ATP + L-alanine-D-glutamate-meso-2,6-diaminoheptanedioate-D-alanine -> H+ + ADP + Phosphate + UDP-N-acetylmuramoyl-L-alanyl-D-gamma-glutamyl-meso-2,6-diaminopimelate-D-alanine in the cytoplasm. UDP-N-acetylmuramate:L-alanyl-gamma-D-glutamyl-meso-diaminopimelate-D-alanine ligase, encoded by G_KOQ33103__46__1.
- UDP-N-acetylmuramoyl-L-alanyl-D-gamma-glutamyl-meso-2,6-diaminopimelate-D-alanine + H2O -> UDP-N-acetylmuramoyl-L-alanyl-D-gamma-glutamyl-meso-2,6-diaminopimelate + D-Alanine in the cytoplasm. UDP-N-acetylmuramoyl-L-alanyl-D-gamma-glutamyl-meso-2,6-diaminopimelate-D-alanine L,D-carboxypeptidase, encoded by G_KOQ21461__46__1.
- N-Acetyl-D-glucosamine(anhydrous)N-Acetylmuramyl-tetrapeptide + H2O -> L-alanine-D-glutamate-meso-2,6-diaminoheptanedioate-D-alanine + N-Acetyl-D-glucosamine(anhydrous)N-Acetylmuramic acid in the cytoplasm. N-Acetyl-D-glucosamine(anhydrous)N-Acetylmuramyl-tetrapeptide amidase, encoded by G_KOQ35515__46__1.
- H2O + N-Acetyl-D-glucosamine(anhydrous)N-Acetylmuramyl-tetrapeptide -> L-alanine-D-glutamate-meso-2,6-diaminoheptanedioate-D-alanine + N-Acetyl-D-glucosamine(anhydrous)N-Acetylmuramic acid in the periplasm. N-Acetyl-D-glucosamine(anhydrous)N-Acetylmuramyl-tetrapeptide amidase (periplasm), encoded by G_KOQ34115__46__1 or G_KOQ32253__46__1 or G_KOQ35450__46__1.
- H2O + L-alanine-D-glutamate-meso-2,6-diaminoheptanedioate-D-alanine -> L-alanine-D-glutamate-meso-2,6-diaminoheptanedioate + D-Alanine in the periplasm. Tetrapeptide L,D-carboxypeptidase (periplasm), encoded by G_KOQ31422__46__1.
- L-alanine-D-glutamate-meso-2,6-diaminoheptanedioate [periplasm] + ATP [cytoplasm] + H2O [cytoplasm] -> H+ [cytoplasm] + ADP [cytoplasm] + Phosphate [cytoplasm] + L-alanine-D-glutamate-meso-2,6-diaminoheptanedioate [cytoplasm]. Tripeptide (LalaDgluMdap) transport via ABC system (periplasm), encoded by (G_KOQ32840__46__1 and G_KOQ32841__46__1) or G_KOQ21682__46__1 or (G_KOQ32842__46__1 and G_KOQ31703__46__1 and G_KOQ28482__46__1).
- H+ [periplasm] + N-Acetyl-D-glucosamine(anhydrous)N-Acetylmuramic acid [periplasm] -> H+ [cytoplasm] + N-Acetyl-D-glucosamine(anhydrous)N-Acetylmuramic acid [cytoplasm]. GlcNAc-anhMurNAc transport in via proton symport (periplasm), encoded by G_KOQ35297__46__1.
- H2O + N-Acetyl-D-glucosamine(anhydrous)N-Acetylmuramyl-tetrapeptide -> N-Acetyl-D-glucosamine(anhydrous)N-Acetylmuramyl-tripeptide + D-Alanine in the periplasm. N-Acetyl-D-glucosamine(anhydrous)N-Acetylmuramyl-tetrapeptide L,D-carboxypeptidase (periplasmic), encoded by G_KOQ31422__46__1.
- H+ [periplasm] + N-Acetyl-D-glucosamine(anhydrous)N-Acetylmuramyl-tripeptide [periplasm] -> H+ [cytoplasm] + N-Acetyl-D-glucosamine(anhydrous)N-Acetylmuramyl-tripeptide [cytoplasm]. GlcNAc-anhMurNAc tripeptide transport in via proton symport (periplasm), encoded by G_KOQ35297__46__1.
- H2O + N-Acetyl-D-glucosamine(anhydrous)N-Acetylmuramyl-tripeptide -> L-alanine-D-glutamate-meso-2,6-diaminoheptanedioate + N-Acetyl-D-glucosamine(anhydrous)N-Acetylmuramic acid in the periplasm. N-Acetyl-D-glucosamine(anhydrous)N-Acetylmuramyl-tripeptide amidase (periplasm), encoded by G_KOQ34115__46__1 or G_KOQ32253__46__1 or G_KOQ35450__46__1.
- H2O + Two disacharide linked murein units, tetrapeptide corsslinked tetrapeptide (A2pm->D-ala) (middle of chain) -> Two linked disacharide tetrapeptide murein units (uncrosslinked, middle of chain) in the periplasm. Murein D,D-endopeptidase (murein4px4p) (periplasm), encoded by G_KOQ31422__46__1 or G_KOQ33546__46__1 or G_KOQ32620__46__1 or G_KOQ33945__46__1.
- Two linked disacharide tetrapeptide murein units (uncrosslinked, middle of chain) -> 2 N-Acetyl-D-glucosamine(anhydrous)N-Acetylmuramyl-tetrapeptide in the periplasm. Murein lytic transglycosylase (murein4p4p) (periplasm), encoded by G_KOQ35666__46__1 or G_KOQ32397__46__1 or G_KOQ20841__46__1 or G_KOQ31252__46__1.
- Two disacharide linked murein units, tripeptide crosslinked tetrapeptide (A2pm->D-ala) (middle of chain) + H2O -> Two linked disacharide tetrapeptide and tripeptide murein units (uncrosslinked, middle of chain) in the periplasm. Murein D,D-endopeptidase (murein3px4p) (periplasm), encoded by G_KOQ31422__46__1 or G_KOQ33546__46__1 or G_KOQ32620__46__1 or G_KOQ33945__46__1.
- Two linked disacharide tetrapeptide and tripeptide murein units (uncrosslinked, middle of chain) -> N-Acetyl-D-glucosamine(anhydrous)N-Acetylmuramyl-tetrapeptide + N-Acetyl-D-glucosamine(anhydrous)N-Acetylmuramyl-tripeptide in the periplasm. Murein lytic transglycosylase (murein4p3p) (periplasm), encoded by G_KOQ35666__46__1 or G_KOQ32397__46__1 or G_KOQ20841__46__1 or G_KOQ31252__46__1.
- H2O + Two disacharide linked murein units, tripeptide crosslinked tripeptide (A2pm->A2pm) (middle of chain) -> Two linked disacharide tripeptide murein units (uncrosslinked, middle of chain) in the periplasm. Murein L,D-endopeptidase (murein3px3p) (periplasm), encoded by G_KOQ33546__46__1 or G_KOQ31422__46__1.
- Two linked disacharide tripeptide murein units (uncrosslinked, middle of chain) -> 2 N-Acetyl-D-glucosamine(anhydrous)N-Acetylmuramyl-tripeptide in the periplasm. Murein lytic transglycosylase (murein3p3p) (periplasm), encoded by G_KOQ35666__46__1 or G_KOQ32397__46__1 or G_KOQ20841__46__1 or G_KOQ31252__46__1.

Subsystem: Murein Recycling